# Cardiolipin Biosynthesis CL(16:1(9Z)/16:1(9Z)/22:5(4Z,7Z,10Z,13Z,16Z)/18:1(9Z)) (SMP0077775, PW078791)

Organism: Bos taurus
Category: Metabolic

## Summary
Cardiolipin (CL) is an important component of the inner mitochondrial membrane where it constitutes about 20% of the total lipid composition. It is essential for the optimal function of numerous enzymes that are involved in mitochondrial energy metabolism. (Wikipedia) Cardiolipin biosynthesis occurs mainly in the mitochondria, but there also exists an alternative synthesis route for CDP-diacylglycerol that takes place in the endoplasmic reticulum. This second route may supplement this pathway. All membrane-localized enzymes are coloured dark green in the image. First, dihydroxyacetone phosphate (or glycerone phosphate) from glycolysis is used by the cytosolic enzyme glycerol-3-phosphate dehydrogenase [NAD(+)] to synthesize sn-glycerol 3-phosphate. Second, the mitochondrial outer membrane enzyme glycerol-3-phosphate acyltransferase esterifies an acyl-group to the sn-1 position of sn-glycerol 3-phosphate to form 1-acyl-sn-glycerol 3-phosphate (lysophosphatidic acid or LPA). Third, the enzyme 1-acyl-sn-glycerol-3-phosphate acyltransferase converts LPA into phosphatidic acid (PA or 1,2-diacyl-sn-glycerol 3-phosphate) by esterifying an acyl-group to the sn-2 position of the glycerol backbone. PA is then transferred to the inner mitochondrial membrane to continue cardiolipin synthesis. Fourth, magnesium-dependent phosphatidate cytidylyltransferase catalyzes the conversion of PA into CDP-diacylglycerol. Fifth, CDP-diacylglycerol--glycerol-3-phosphate 3-phosphatidyltransferase synthesizes phosphatidylglycerophosphate (PGP). Sixth, phosphatidylglycerophosphatase and protein-tyrosine phosphatase dephosphorylates PGP to form phosphatidylglycerol (PG). Last, cardiolipin synthase catalyzes the synthesis of cardiolipin by transferring a phosphatidyl group from a second CDP-diacylglycerol to PG. It requires a divalent metal cation cofactor.

## Steps
1. NADH + Dihydroxyacetone phosphate + Hydrogen Ion => NAD + Glycerol 3-phosphate; enzyme: Glycerol-3-phosphate dehydrogenase [NAD(+)], cytoplasmic (GPD1)
2. Palmitoleyl-CoA + Glycerol 3-phosphate => Coenzyme A + LPA(16:1(9Z)/0:0); enzyme: Dihydroxyacetone phosphate acyltransferase (GNPAT)
3. LPA(16:1(9Z)/0:0) + Palmitoleyl-CoA => Coenzyme A + PA(16:1(9Z)/16:1(9Z)); enzyme: 1-acyl-sn-glycerol-3-phosphate acyltransferase delta (AGPAT4)
4. Transport: PA(16:1(9Z)/16:1(9Z)) [Mitochondrial Outer Membrane] => PA(16:1(9Z)/16:1(9Z)) [Mitochondrial Inner Membrane]
5. Cytidine triphosphate + PA(16:1(9Z)/16:1(9Z)) => CDP-DG(16:1(9Z)/16:1(9Z)) + Pyrophosphate; enzyme: Phosphatidate cytidylyltransferase 2 (CDS2); EC 2.7.7.41
6. CDP-DG(16:1(9Z)/16:1(9Z)) + Glycerol 3-phosphate => Cytidine monophosphate + PGP(16:1(9Z)/16:1(9Z)); enzyme: CDP-diacylglycerol--glycerol-3-phosphate 3-phosphatidyltransferase, mitochondrial (PGS1); EC 2.7.8.5
7. PGP(16:1(9Z)/16:1(9Z)) + Water => PG(16:1(9Z)/16:1(9Z)) + Phosphate; enzyme: Protein tyrosine phosphatase, mitochondrial 1 (PTPMT1)
8. CDP-DG(22:5(4Z,7Z,10Z,13Z,16Z)/18:1(9Z)) + PG(16:1(9Z)/16:1(9Z)) => Cytidine monophosphate + CL(16:1(9Z)/16:1(9Z)/22:5(4Z,7Z,10Z,13Z,16Z)/18:1(9Z)); enzyme: CRLS1 protein (CRLS1)

## Linked pathways
Glycolysis via Dihydroxyacetone phosphate

## Proteins
Glycerol-3-phosphate dehydrogenase [NAD(+)], cytoplasmic (GPD1, Q5EA88); Phosphatidate cytidylyltransferase 2 (CDS2, A0JNC1); Dihydroxyacetone phosphate acyltransferase (GNPAT, A4IF87); CDP-diacylglycerol--glycerol-3-phosphate 3-phosphatidyltransferase, mitochondrial (PGS1, Q2KJ28); CRLS1 protein (CRLS1, A5PJS7); Protein tyrosine phosphatase, mitochondrial 1 (PTPMT1, Q2NKZ7); 1-acyl-sn-glycerol-3-phosphate acyltransferase delta (AGPAT4, Q5E9R2)

## Metabolites
CDP-DG(16:1(9Z)/16:1(9Z)); CDP-DG(22:5(4Z,7Z,10Z,13Z,16Z)/18:1(9Z)); CL(16:1(9Z)/16:1(9Z)/22:5(4Z,7Z,10Z,13Z,16Z)/18:1(9Z)); Coenzyme A; Cytidine monophosphate; Cytidine triphosphate; Dihydroxyacetone phosphate; Glycerol 3-phosphate; Hydrogen Ion; LPA(16:1(9Z)/0:0); NAD; NADH; PA(16:1(9Z)/16:1(9Z)); PG(16:1(9Z)/16:1(9Z)); PGP(16:1(9Z)/16:1(9Z)); Palmitoleyl-CoA; Phosphate; Pyrophosphate; Water